626929.0 (lanl/friendlyNets): Methane metabolism
Organism: Bacteroides clarus
4 reactions and 4 genes.
The model file names no subsystems; reactions are grouped by the subsystem or pathway that their identifiers have in BiGG, VMH, KEGG or MetaCyc, so a group may be only a fragment of its pathway.

1. S-(hydroxymethyl)glutathione synthase (rxn04791_c0), EC 4.4.1.22
   Formaldehyde + GSH <=> S-(Hydroxymethyl)glutathione  (cytosol)

2. ATP:D-fructose-6-phosphate 1-phosphotransferase (rxn00545_c0), EC 2.7.1.11
   D-fructose-6-phosphate + ATP => D-fructose-1,6-bisphosphate + ADP + H+  (cytosol)
   Genes: pfkA or I2F54_RS07820

3. D-Fructose-1,6-bisphosphate 1-phosphohydrolase (rxn00549_c0), EC 3.1.3.11
   H2O + D-fructose-1,6-bisphosphate => Phosphate + D-fructose-6-phosphate  (cytosol)
   Genes: WP_009120735.1

4. D-fructose-1,6-bisphosphate D-glyceraldehyde-3-phosphate-lyase (glycerone-phosphate-forming) (rxn00786_c0), EC 4.1.2.13
   D-fructose-1,6-bisphosphate <=> Glycerone-phosphate + Glyceraldehyde3-phosphate  (cytosol)
   Genes: I2F54_RS08720